One subsystem of EMBL GEMs Bacillus smithii DSM 4216, a genome-scale metabolic model of Bacillus smithii DSM 4216: 9 reactions and 8 genes.
The model file names no subsystems; reactions are grouped by the subsystem or pathway that their identifiers have in BiGG, VMH, KEGG or MetaCyc, so a group may be only a fragment of its pathway.

1. Glucose 6-phosphate dehydrogenase, EC 1.1.1.49
   D-Glucose 6-phosphate + Nicotinamide adenine dinucleotide phosphate <-> 6-phospho-D-glucono-1,5-lactone + H+ + Nicotinamide adenine dinucleotide phosphate - reduced  (cytosol)
   Genes: zwf [WP_048623628_1]

2. 6-phosphogluconolactonase, EC 3.1.1.31
   6-phospho-D-glucono-1,5-lactone + H2O -> 6-Phospho-D-gluconate + H+  (cytosol)

3. Phosphogluconate dehydrogenase, EC 1.1.1.44
   6-Phospho-D-gluconate + Nicotinamide adenine dinucleotide phosphate -> CO2 + Nicotinamide adenine dinucleotide phosphate - reduced + D-Ribulose 5-phosphate  (cytosol)
   Genes: gndA [WP_040341911_1] or gnd [WP_048622648_1]

4. Ribulose 5-phosphate 3-epimerase, EC 5.1.3.1
   D-Ribulose 5-phosphate <-> D-Xylulose 5-phosphate  (cytosol)
   Genes: rpe [WP_048623133_1]

5. Transketolase, EC 2.2.1.1
   Alpha-D-Ribose 5-phosphate + D-Xylulose 5-phosphate <-> Glyceraldehyde 3-phosphate + Sedoheptulose 7-phosphate  (cytosol)
   Genes: tkt [WP_003352955_1]

6. Transaldolase, EC 2.2.1.2
   Glyceraldehyde 3-phosphate + Sedoheptulose 7-phosphate <-> D-Erythrose 4-phosphate + D-Fructose 6-phosphate  (cytosol)
   Genes: fsa [WP_048624251_1]

7. Transketolase, EC 2.2.1.1
   D-Erythrose 4-phosphate + D-Xylulose 5-phosphate <-> D-Fructose 6-phosphate + Glyceraldehyde 3-phosphate  (cytosol)
   Genes: tkt [WP_003352955_1]

8. Ribose-5-phosphate isomerase, EC 5.3.1.6
   Alpha-D-Ribose 5-phosphate <-> D-Ribulose 5-phosphate  (cytosol)
   Genes: rpiB [WP_003353348_1]

9. Glucose 6 phosphate isomerase, EC 5.3.1.9
   D-Glucose 6-phosphate <-> Beta D glucose 6 phosphate  (cytosol)
   Genes: BSM4216_RS12465 [WP_048623894_1]

Subsystem: Pentose phosphate pathway